TCA cycle VIII (Chlamydia) in Acutalibacter muris
Subsystem of KB18 (AGStecher/OMM12-Resource), a genome-scale metabolic model of Acutalibacter muris. It holds 7 reactions and 1 gene.

- 2-Oxoglutarate + L-Aspartate <-> L-Glutamate + Oxaloacetate in the cytosol. L-Aspartate:2-oxoglutarate aminotransferase (EC 2.6.1.1), encoded by QQR32018_1.
- 2-Oxoglutarate + L-Phenylalanine <-> L-Glutamate + Phenylpyruvate in the cytosol. L-Phenylalanine:2-oxoglutarate aminotransferase (EC 2.6.1.1, 2.6.1.57, 2.6.1.27), encoded by QQR32018_1.
- 2-Oxoglutarate + L-Tyrosine <-> L-Glutamate + p-hydroxyphenylpyruvate in the cytosol. L-Tyrosine:2-oxoglutarate aminotransferase (EC 2.6.1.1), encoded by QQR32018_1.
- 2-Oxoglutarate + L-Cysteine <-> L-Glutamate + Mercaptopyruvate in the cytosol. L-Cysteine:2-oxoglutarate aminotransferase (EC 2.6.1.1), encoded by QQR32018_1.
- 2-Oxoglutarate + L-Cysteate <-> L-Glutamate + 3-Sulfopyruvate in the cytosol. L-Cysteate:2-oxoglutarate aminotransferase (EC 2.6.1.1), encoded by QQR32018_1.
- 2-Oxoglutarate + 3-Sulfinoalanine <-> L-Glutamate + 3-Sulfinopyruvate in the cytosol. 3-Sulfino-L-alanine:2-oxoglutarate aminotransferase (EC 2.6.1.1), encoded by QQR32018_1.
- 2-Oxoglutarate + (2S,4R)-2-amino-4-hydroxypentanedioate <-> L-Glutamate + (2R)-2-hydroxy-4-oxopentanedioate in the cytosol. L-erythro-4-Hydroxyglutamate:2-oxoglutarate aminotransferase (EC 2.6.1.1), encoded by QQR32018_1.